A KEGG organism pathway
Organism: Escherichia coli O55:H7 RM12579 (EPEC) (Prokaryotes > Bacteria > Enterobacteria > Escherichia)
Projected from a reference pathway through KEGG orthologs, so not all of it need apply to this organism.
Only part of this genome's gene assignments is listed here.

Reaction sequence 1
1) L-Valine <=> 3-Methyl-2-oxobutanoic acid. L-Valine + 2-Oxoglutarate <=> 3-Methyl-2-oxobutanoic acid + L-Glutamate (R01214, EC 2.6.1.42). Catalysed by branched-chain amino acid aminotransferase: ECO55CA74_21895.
2) 3-Methyl-2-oxobutanoic acid => 2-Dehydropantoate. 5,10-Methylenetetrahydrofolate + 3-Methyl-2-oxobutanoic acid + H2O <=> Tetrahydrofolate + 2-Dehydropantoate (R01226, EC 2.1.2.11). Catalysed by 3-methyl-2-oxobutanoate hydroxymethyltransferase: panB (ECO55CA74_00660).
3) 2-Dehydropantoate <=> (R)-Pantoate. (R)-Pantoate + NADP+ <=> 2-Dehydropantoate + NADPH + H+ (R02472, EC 1.1.1.169). Catalysed by 2-dehydropantoate 2-reductase: ECO55CA74_02610.
4) New starting compound: L-Aspartate => beta-Alanine. L-Aspartate <=> beta-Alanine + CO2 (R00489, EC 4.1.1.11). Catalysed by aspartate 1-decarboxylase: ECO55CA74_00645.
5) (R)-Pantoate + beta-Alanine => Pantothenate. ATP + (R)-Pantoate + beta-Alanine <=> AMP + Diphosphate + Pantothenate (R02473, EC 6.3.2.1). Catalysed by pantoate--beta-alanine ligase: panC (ECO55CA74_00655).

Reaction sequence 2
1) Pantothenate => D-4'-Phosphopantothenate. ATP + Pantothenate <=> ADP + D-4'-Phosphopantothenate (R03018, EC 2.7.1.33). Catalysed by type I pantothenate kinase: ECO55CA74_22945.
2) D-4'-Phosphopantothenate => (R)-4'-Phosphopantothenoyl-L-cysteine. CTP + D-4'-Phosphopantothenate + L-Cysteine <=> CMP + Diphosphate + (R)-4'-Phosphopantothenoyl-L-cysteine (R04231, EC 6.3.2.5). Catalysed by phosphopantothenoylcysteine decarboxylase / phosphopantothenate---cysteine ligase: ECO55CA74_20980.
3) (R)-4'-Phosphopantothenoyl-L-cysteine => Pantetheine 4'-phosphate. (R)-4'-Phosphopantothenoyl-L-cysteine <=> Pantetheine 4'-phosphate + CO2 (R03269, EC 4.1.1.36). Catalysed by phosphopantothenoylcysteine decarboxylase / phosphopantothenate---cysteine ligase: ECO55CA74_20980.
4) Pantetheine 4'-phosphate <=> Dephospho-CoA. ATP + Pantetheine 4'-phosphate <=> Diphosphate + Dephospho-CoA (R03035, EC 2.7.7.3). Catalysed by pantetheine-phosphate adenylyltransferase: coaD (ECO55CA74_20955).
5) Dephospho-CoA => CoA. ATP + Dephospho-CoA <=> ADP + CoA (R00130, EC 2.7.1.24). Catalysed by dephospho-CoA kinase: coaE (ECO55CA74_00505).

Further reactions
Pantetheine 4'-phosphate <=> Dephospho-CoA. Dephospho-CoA + H2O <=> Pantetheine 4'-phosphate + AMP (R03036, EC 3.6.1.9). Catalysed by nucleoside triphosphate diphosphatase: mazG (ECO55CA74_16365).
CoA + Apo-[acyl-carrier protein] => Acyl-carrier protein + Adenosine 3',5'-bisphosphate. CoA + Apo-[acyl-carrier protein] <=> Adenosine 3',5'-bisphosphate + Acyl-carrier protein (R01625, EC 2.7.8.7). Catalysed by holo-[acyl-carrier protein] synthase: ECO55CA74_06230, acpS (ECO55CA74_15310); enterobactin synthetase component D / holo-[acyl-carrier protein] synthase: ECO55CA74_03650.
Acyl-carrier protein => Pantetheine 4'-phosphate + Apo-[acyl-carrier protein]. Acyl-carrier protein + H2O <=> Pantetheine 4'-phosphate + Apo-[acyl-carrier protein] (R01623, EC 3.1.4.14). Catalysed by acyl carrier protein phosphodiesterase: ECO55CA74_02480.
Pyruvate => (S)-2-Acetolactate. (S)-2-Acetolactate + CO2 <=> 2 Pyruvate (R00226, EC 2.2.1.6). Catalysed by acetolactate synthase I/II/III large subunit: ECO55CA74_00385, ECO55CA74_21435, ECO55CA74_21885; acetolactate synthase I/III small subunit: ilvH (ECO55CA74_00390), ECO55CA74_21430; acetolactate synthase II small subunit: ilvM (ECO55CA74_21890).
(S)-2-Acetolactate => (R)-2,3-Dihydroxy-3-methylbutanoate. (R)-2,3-Dihydroxy-3-methylbutanoate + NADP+ <=> (S)-2-Acetolactate + NADPH + H+ (R04439, EC 1.1.1.86). Catalysed by ketol-acid reductoisomerase: ECO55CA74_21915.
(R)-2,3-Dihydroxy-3-methylbutanoate => 3-Methyl-2-oxobutanoic acid. (R)-2,3-Dihydroxy-3-methylbutanoate <=> 3-Methyl-2-oxobutanoic acid + H2O (R04441, EC 4.2.1.9). Catalysed by dihydroxy-acid dehydratase: ECO55CA74_21900.
5,6-Dihydrouracil <=> Uracil. 5,6-Dihydrouracil + NAD+ <=> Uracil + NADH + H+ (R00977, EC 1.3.1.1). Catalysed by dihydropyrimidine dehydrogenase (NAD+) subunit PreT: ECO55CA74_13295; dihydropyrimidine dehydrogenase (NAD+) subunit PreA: ECO55CA74_13300.
5,6-Dihydrouracil => 3-Ureidopropionate. 5,6-Dihydrouracil + H2O <=> 3-Ureidopropionate (R02269, EC 3.5.2.2). Catalysed by dihydropyrimidinase: ECO55CA74_16810.
Pantetheine => Pantetheine 4'-phosphate. ATP + Pantetheine <=> ADP + Pantetheine 4'-phosphate (R02971, EC 2.7.1.33). Catalysed by type I pantothenate kinase: ECO55CA74_22945.
N-((R)-Pantothenoyl)-L-cysteine => (R)-4'-Phosphopantothenoyl-L-cysteine. ATP + N-((R)-Pantothenoyl)-L-cysteine <=> ADP + (R)-4'-Phosphopantothenoyl-L-cysteine (R04391, EC 2.7.1.33). Catalysed by type I pantothenate kinase: ECO55CA74_22945.

Name of this pathway: Pantothenate and CoA biosynthesis - Escherichia coli O55:H7 RM12579 (EPEC)
KEGG pathway elr00770
Class: Metabolism > Metabolism of cofactors and vitamins

Modules complete in this genome
Valine/isoleucine biosynthesis, pyruvate => valine / 2-oxobutanoate => isoleucine (M00019)
Pantothenate biosynthesis, valine/L-aspartate => pantothenate (M00119)
Coenzyme A biosynthesis, pantothenate => CoA (M00120)
